Cardiolipin Biosynthesis CL(a-13:0/18:0/i-20:0/25:0) (SMP0239701)

Organism: Homo sapiens
Category: Metabolite Pathway / Metabolic

Description
Cardiolipin (CL) is an important component of the inner mitochondrial membrane where it constitutes about 20% of the total lipid composition. It is essential for the optimal function of numerous enzymes that are involved in mitochondrial energy metabolism (Wikipedia). Cardiolipin biosynthesis occurs mainly in the mitochondria, but there also exists an alternative synthesis route for CDP-diacylglycerol that takes place in the endoplasmic reticulum. This second route may supplement this pathway. All membrane-localized enzymes are coloured dark green in the image. First, dihydroxyacetone phosphate (or glycerone phosphate) from glycolysis is used by the cytosolic enzyme glycerol-3-phosphate dehydrogenase [NAD(+)] to synthesize sn-glycerol 3-phosphate. Second, the mitochondrial outer membrane enzyme glycerol-3-phosphate acyltransferase esterifies an acyl-group to the sn-1 position of sn-glycerol 3-phosphate to form 1-acyl-sn-glycerol 3-phosphate (lysophosphatidic acid or LPA). Third, the enzyme 1-acyl-sn-glycerol-3-phosphate acyltransferase converts LPA into phosphatidic acid (PA or 1,2-diacyl-sn-glycerol 3-phosphate) by esterifying an acyl-group to the sn-2 position of the glycerol backbone. PA is then transferred to the inner mitochondrial membrane to continue cardiolipin synthesis. Fourth, magnesium-dependent phosphatidate cytidylyltransferase catalyzes the conversion of PA into CDP-diacylglycerol. Fifth, CDP-diacylglycerol--glycerol-3-phosphate 3-phosphatidyltransferase synthesizes phosphatidylglycerophosphate (PGP). Sixth, phosphatidylglycerophosphatase and protein-tyrosine phosphatase dephosphorylates PGP to form phosphatidylglycerol (PG). Last, cardiolipin synthase catalyzes the synthesis of cardiolipin by transferring a phosphatidyl group from a second CDP-diacylglycerol to PG. It requires a divalent metal cation cofactor.

Reactions among these elements
1. Dihydroxyacetone phosphate + NADH => Glycerol 3-phosphate + NAD; catalyst: Glycerol-3-phosphate dehydrogenase [NAD(+)], cytoplasmic (GPD1)
2. Anteisotridecanoyl-CoA + Glycerol 3-phosphate => Coenzyme A + LysoPA(a-13:0/0:0); catalyst: Glycerol-3-phosphate acyltransferase (GPAM)

Proteins
Glycerol-3-phosphate dehydrogenase [NAD(+)], cytoplasmic (GPD1, P21695); 1-Acyl-sn-glycerol-3-phosphate acyltransferase epsilon (AGPAT5, Q9NUQ2); Phosphatidate cytidylyltransferase 2 (CDS2, O95674); CDP-diacylglycerol--glycerol-3-phosphate 3-phosphatidyltransferase, mitochondrial (PGS1, Q32NB8); Phosphatidylglycerophosphatase and protein-tyrosine phosphatase 1 (PTPMT1, Q8WUK0); Cardiolipin synthase (CRLS1, Q9UJA2); Glycerol-3-phosphate acyltransferase

Genes in the diagram
GPAM

Metabolites
Anteisotridecanoyl-CoA; Coenzyme A; Cytidine monophosphate; Cytidine triphosphate; Dihydroxyacetone phosphate; Glycerol 3-phosphate; Hydrogen Ion; LysoPA(a-13:0/0:0); NAD; NADH; PG(16:0/16:0); Phosphate; Pyrophosphate; Stearoyl-CoA; Water

References
PMID 16678169, PMID 21173190, PMID 22409430, PMID 18238778, PMID 16460752, PMID 24549054, PMID 7772607, PMID 14702039, PMID 17974005